Path2Models BMID000000142744: Pentose and glucuronate interconversions
Organism: Mesotoga prima MesG1.Ag.4.2
8 reactions and 9 genes.
The model assigns no subsystems; reactions are grouped by the KEGG pathway of their KEGG reaction, so a group may be only a fragment of its pathway. Arrows are two-way because the pipeline did not curate directions.

reaction | equation | compartment | EC | gene rule | PMID
MNXR4653_i: D-Ribulose-5-phosphate 3-epimerase | D-xylulose 5-phosphate(2-) <=> D-ribulose 5-phosphate(2-) | intracellular | 5.1.3.1 | rpe [Theba_0639] | -
MNXR765_i: L-Arabinose aldose-ketose-isomerase | L-arabinopyranose <=> L-Ribulose | intracellular | 5.3.1.4 | araA [Theba_2229] | -
MNXR35620_i: ATP:D-xylulose 5-phosphotransferase | H(+) + D-xylulose 5-phosphate(2-) + ADP <=> ATP + D-Xylulose | intracellular | 2.7.1.17 | xylB [Theba_1395] or THEBA_RS11110 [Theba_2230] or xylB [Theba_2429] | -
MNXR32596_i: D-xylose aldose-ketose-isomerase | D-xylose <=> D-Xylulose | intracellular | 5.3.1.5 | xylA [Theba_1394] | -
MNXR2849_i: D-glucuronate aldose-ketose-isomerase | D-glucopyranuronate <=> D-fructuronate | intracellular | 5.3.1.12 | THEBA_RS00415 [Theba_0060] | -
MNXR686_i: D-altronate hydro-lyase (2-dehydro-3-deoxy-D-gluconate-forming) | H2O + 2-dehydro-3-deoxy-D-gluconate <=> D-altronate | intracellular | 4.2.1.7 | THEBA_RS13390 [Theba_2679] or THEBA_RS13395 [Theba_2680] | -
MNXR55612_i: D-Galacturonate aldose-ketose-isomerase | D-Tagaturonate <=> alpha-D-galacturonate | intracellular | 5.3.1.12 | THEBA_RS00415 [Theba_0060] | -
MNXR59298_i: ATP:L-xylulose 1-phosphotransferase | ATP + L-Xylulose <=> ADP + L-Xylulose 1-phosphate | intracellular | 2.7.1.5 | THEBA_RS08970 [Theba_1785] | -